Cardiolipin Biosynthesis CL(20:2(11Z,14Z)/20:4(5Z,8Z,11Z,14Z)/20:3(11Z,14Z,17Z)/20:5(5Z,8Z,11Z,14Z,17Z)) (SMP0335812)

Organism: Mus musculus
Category: Metabolite Pathway / Metabolic

Description
Cardiolipin (CL) is an important component of the inner mitochondrial membrane where it constitutes about 20% of the total lipid composition. It is essential for the optimal function of numerous enzymes that are involved in mitochondrial energy metabolism (Wikipedia). Cardiolipin biosynthesis occurs mainly in the mitochondria, but there also exists an alternative synthesis route for CDP-diacylglycerol that takes place in the endoplasmic reticulum. This second route may supplement this pathway. All membrane-localized enzymes are coloured dark green in the image. First, dihydroxyacetone phosphate (or glycerone phosphate) from glycolysis is used by the cytosolic enzyme glycerol-3-phosphate dehydrogenase [NAD(+)] to synthesize sn-glycerol 3-phosphate. Second, the mitochondrial outer membrane enzyme glycerol-3-phosphate acyltransferase esterifies an acyl-group to the sn-1 position of sn-glycerol 3-phosphate to form 1-acyl-sn-glycerol 3-phosphate (lysophosphatidic acid or LPA). Third, the enzyme 1-acyl-sn-glycerol-3-phosphate acyltransferase converts LPA into phosphatidic acid (PA or 1,2-diacyl-sn-glycerol 3-phosphate) by esterifying an acyl-group to the sn-2 position of the glycerol backbone. PA is then transferred to the inner mitochondrial membrane to continue cardiolipin synthesis. Fourth, magnesium-dependent phosphatidate cytidylyltransferase catalyzes the conversion of PA into CDP-diacylglycerol. Fifth, CDP-diacylglycerol--glycerol-3-phosphate 3-phosphatidyltransferase synthesizes phosphatidylglycerophosphate (PGP). Sixth, phosphatidylglycerophosphatase and protein-tyrosine phosphatase dephosphorylates PGP to form phosphatidylglycerol (PG). Last, cardiolipin synthase catalyzes the synthesis of cardiolipin by transferring a phosphatidyl group from a second CDP-diacylglycerol to PG. It requires a divalent metal cation cofactor.

References
PMID 3027100, PMID 3755721, PMID 3015943, PMID 1721057, PMID 16682971, PMID 16141072